A KEGG organism pathway
Organism: Elizabethkingia sp. JS20170427COW (Prokaryotes > Bacteria > Bacteroidota > Elizabethkingia)
Projected from a reference pathway through KEGG orthologs, so not all of it need apply to this organism.

Reactions
- Taurine => 5-L-Glutamyl-taurine. (5-L-Glutamyl)-peptide + Taurine <=> Peptide + 5-L-Glutamyl-taurine (R01687, EC 2.3.2.2). Catalysed by gamma-glutamyltranspeptidase / glutathione hydrolase: ggt (FGE20_00245).
- L-Alanine <=> Pyruvate. L-Alanine + NAD+ + H2O <=> Pyruvate + Ammonia + NADH + H+ (R00396, EC 1.4.1.1). Catalysed by alanine dehydrogenase: FGE20_09525.

Name of this pathway: Taurine and hypotaurine metabolism - Elizabethkingia sp. JS20170427COW
KEGG pathway elt00430
Class: Metabolism > Metabolism of other amino acids
